De Novo Triacylglycerol Biosynthesis TG(16:1(9Z)/24:1(15Z)/20:4(5Z,8Z,11Z,14Z)) (PW137062)

Organism: Mus musculus
Category: Metabolic
Propagated by homology from PW022306

Summary
A triglyceride (TG, triacylglycerol, TAG, or triacylglyceride) is an ester derived from glycerol and three fatty acids. Triglycerides are the main constituents of body fat in humans and other animals, as well as vegetable fat. They are also present in the blood to enable the bidirectional transference of adipose fat and blood glucose from the liver, and are a major component of human skin oils. (Wikipedia) De novo biosynthesis of triglycerides is also known as the phosphatidic acid pathway, and it is mainly associated with the liver and adipose tissue. All membrane-localized enzymes are coloured dark green in the image. First, dihydroxyacetone phosphate (or glycerone phosphate) from glycolysis is used by the cytosolic enzyme glycerol-3-phosphate dehydrogenase [NAD(+)] to synthesize sn-glycerol 3-phosphate. Second, the mitochondrial outer membrane enzyme glycerol-3-phosphate acyltransferase esterifies an acyl-group to the sn-1 position of sn-glycerol 3-phosphate to form 1-acyl-sn-glycerol 3-phosphate (lysophosphatidic acid or LPA). The next three steps are localized to the endoplasmic reticulum membrane. The enzyme 1-acyl-sn-glycerol-3-phosphate acyltransferase converts LPA into phosphatidic acid (1,2-diacyl-sn-glycerol 3-phosphate) by esterifying an acyl-group to the sn-2 position of the glycerol backbone. Next, magnesium-dependent phosphatidate phosphatase catalyzes the conversion of phosphatidic acid into diacylglycerol. Last, the enzyme diacylglycerol O-acyltransferase synthesizes triacylglycerol from diacylglycerol and a fatty acyl-CoA.

Proteins
Glycerol-3-phosphate dehydrogenase [NAD(+)], cytoplasmic (Gpd1, P13707); Glycerol-3-phosphate dehydrogenase [NAD(+)], cytoplasmic (Gpd1, Q5DTS5); Glycerol-3-phosphate acyltransferase; 1-acyl-sn-glycerol-3-phosphate acyltransferase

Genes in the diagram
Gpam, Agpat1, Lpin1, Dgat1

Metabolites
Arachidonyl-CoA; Coenzyme A; DG(16:1(9Z)/24:1(15Z)/0:0); Dihydroxyacetone phosphate; Glycerol 3-phosphate; Hydrogen Ion; LysoPA(16:1(9Z)/0:0); NAD; NADH; Nervonoyl-CoA; PA(16:1(9Z)/24:1(15Z)); Palmitoleyl-CoA; Phosphate; TG(16:1(9Z)/24:1(15Z)/20:4(5Z,8Z,11Z,14Z)); Water

Reactions among these elements
1. Dihydroxyacetone phosphate + NADH => Glycerol 3-phosphate + NAD; catalysed by Glycerol-3-phosphate dehydrogenase [NAD(+)], cytoplasmic (Gpd1)
2. Palmitoleyl-CoA + Glycerol 3-phosphate => Coenzyme A + LysoPA(16:1(9Z)/0:0); catalysed by Glycerol-3-phosphate acyltransferase (Gpam), glycerol-3-phosphate acyltransferase
3. LysoPA(16:1(9Z)/0:0) + Nervonoyl-CoA => Coenzyme A + PA(16:1(9Z)/24:1(15Z)); catalysed by 1-Acyl-sn-glycerol-3-phosphate acyltransferase (Agpat2)
4. PA(16:1(9Z)/24:1(15Z)) + Water => DG(16:1(9Z)/24:1(15Z)/0:0) + Phosphate; catalysed by Phosphatidate phosphatase (Lpin1)
5. DG(16:1(9Z)/24:1(15Z)/0:0) + Arachidonyl-CoA => TG(16:1(9Z)/24:1(15Z)/20:4(5Z,8Z,11Z,14Z)) + Coenzyme A; catalysed by Diacylglycerol O-acyltransferase